Generic genome-scale metabolic model of Homo sapiens (WalhoutLab/eFPA): Beta oxidation of branched-chain fatty acids (mitochondrial)
Organism: Homo sapiens
13 reactions and 10 genes.

reaction | equation | compartment | EC | gene rule | PMID
Medium-Chain Acyl Coenzyme A Dehydrogenase | 4(R),8-dimethyl-nonanoyl-CoA + FAD -> 4(R),8-dimethyl-trans-2-nonenoyl-CoA + FADH2 | mitochondria | 1.3.8.7, 1.3.8.8 | ACADL or ACADM | 10407780, 9819701, 9469587
HMR_3523 | 4(R),8-dimethyl-trans-2-nonenoyl-CoA + H2O -> 3(S)-hydroxy-4(R),8-dimethyl-nonanoyl-CoA | mitochondria | 4.2.1.17 | HADHA and EHHADH and ECHS1 | 10407780, 9819701, 9469587
HMR_3524 | 3(S)-hydroxy-4(R),8-dimethyl-nonanoyl-CoA + NAD+ -> 3-oxo-4(R),8-dimethyl-nonanoyl-CoA + H+ + NADH | mitochondria | 1.1.1.35, 1.1.1.211 | HSD17B10 and HADHA and HADH | 10407780, 9819701, 9469587
HMR_3525 | 3-oxo-4(R),8-dimethyl-nonanoyl-CoA + CoA -> 2(R),6-dimethyl-heptanoyl-CoA + acetyl-CoA | mitochondria | 2.3.1.16, 1.1.1.211 | HADHA and HADHB and ACAA2 | 10407780, 9819701, 9469587
HMR_3526 | 2(R),6-dimethyl-heptanoyl-CoA -> 2(S),6-dimethyl-heptanoyl-CoA | mitochondria | 5.1.99.4 | AMACR | 10407780, 9819701, 9469587
HMR_3527 | 2(S),6-dimethyl-heptanoyl-CoA + FAD -> 2,6-dimethyl-trans-2-heptenoyl-CoA + FADH2 | mitochondria | 1.3.8.7, 1.3.8.8 | ACADL or ACADM | 10407780, 9819701, 9469587
HMR_3528 | 2,6-dimethyl-trans-2-heptenoyl-CoA + H2O -> 3(S)-hydroxy-2(S),6-dimethyl-heptanoyl-CoA | mitochondria | 4.2.1.17 | HADHA and EHHADH and ECHS1 | 9469587, 10407780, 9819701
HMR_3529 | 3(S)-hydroxy-2(S),6-dimethyl-heptanoyl-CoA + NAD+ -> 3-oxo-(2S)-methylisocapryloyl-CoA + H+ + NADH | mitochondria | 1.1.1.35, 1.1.1.211 | HSD17B10 and HADHA and HADH | 10407780, 9819701, 9469587
HMR_3530 | 3-oxo-(2S)-methylisocapryloyl-CoA + CoA -> 4-methyl-pentanoyl-CoA + propanoyl-CoA | mitochondria | 2.3.1.16, 1.1.1.211 | HADHA and HADHB and ACAA2 | 10407780, 9819701, 9469587
HMR_3531 | 4-methyl-pentanoyl-CoA + FAD -> 4-methyl-trans-2-pentenoyl-CoA + FADH2 | mitochondria | 1.3.8.7, 1.3.8.8 | ACADL or ACADM | 9469587, 9819701, 10407780
HMR_3532 | 4-methyl-trans-2-pentenoyl-CoA + H2O -> 3(S)-hydroxy-4-methyl-pentanoyl-CoA | mitochondria | 4.2.1.17 | HADHA and EHHADH and ECHS1 | 10407780, 9819701, 9469587
HMR_3533 | 3(S)-hydroxy-4-methyl-pentanoyl-CoA + NAD+ -> 3-oxo-4-methyl-pentanoyl-CoA + H+ + NADH | mitochondria | 1.1.1.35, 1.1.1.211 | HSD17B10 and HADHA and HADH | 10407780, 9819701, 9469587
HMR_3534 | 3-oxo-4-methyl-pentanoyl-CoA + CoA -> acetyl-CoA + isobutyryl-CoA | mitochondria | 2.3.1.16, 1.1.1.211 | HADHA and HADHB and ACAA2 | 10407780, 9819701, 9469587

Genes: ACADL, ACADM, HADHA, EHHADH, ECHS1, HSD17B10, HADH, HADHB, ACAA2, AMACR